# Lipoic acid metabolism - Streptococcus pyogenes MGAS1882 (serotype M59)
KEGG pathway stx00785
Organism: Streptococcus pyogenes MGAS1882 (serotype M59) (Prokaryotes > Bacteria > Bacilli > Streptococcus)
The steps and any description are KEGG's general ones. This genome's genes are matched to them by orthology.
Only part of this genome's gene assignments is listed here.
Class: Metabolism > Metabolism of cofactors and vitamins

[Pyruvate oxidation, pyruvate => acetyl-CoA (module M00307, complete in this genome)]
1. Pyruvate + Thiamin diphosphate => 2-(alpha-Hydroxyethyl)thiamine diphosphate. Pyruvate + Thiamin diphosphate <=> 2-(alpha-Hydroxyethyl)thiamine diphosphate + CO2 (R00014, EC 1.2.4.1). Catalysed by pyruvate dehydrogenase E1 component subunit alpha: acoA (MGAS1882_0774); pyruvate dehydrogenase E1 component subunit beta: acoB (MGAS1882_0775).
2. 2-(alpha-Hydroxyethyl)thiamine diphosphate + Enzyme N6-(lipoyl)lysine <=> [Dihydrolipoyllysine-residue acetyltransferase] S-acetyldihydrolipoyllysine + Thiamin diphosphate (R03270, EC 1.2.4.1). Catalysed by pyruvate dehydrogenase E1 component subunit alpha: acoA; pyruvate dehydrogenase E1 component subunit beta: acoB.
3. [Dihydrolipoyllysine-residue acetyltransferase] S-acetyldihydrolipoyllysine => Acetyl-CoA + Enzyme N6-(dihydrolipoyl)lysine. Acetyl-CoA + Enzyme N6-(dihydrolipoyl)lysine <=> CoA + [Dihydrolipoyllysine-residue acetyltransferase] S-acetyldihydrolipoyllysine (R02569, EC 2.3.1.12). Catalysed by pyruvate dehydrogenase E2 component (dihydrolipoyllysine-residue acetyltransferase): acoC (MGAS1882_0776).
Alternative to steps 1-3: Pyruvate => Acetyl-CoA. Pyruvate + CoA + NAD+ <=> Acetyl-CoA + CO2 + NADH + H+ (R00209, EC 1.2.1.104). Catalysed by pyruvate dehydrogenase E1 component subunit alpha: acoA; pyruvate dehydrogenase E1 component subunit beta: acoB; dihydrolipoyl dehydrogenase: acoL (MGAS1882_0778); pyruvate dehydrogenase E2 component (dihydrolipoyllysine-residue acetyltransferase): acoC.
4. Enzyme N6-(dihydrolipoyl)lysine <=> Enzyme N6-(lipoyl)lysine. Enzyme N6-(dihydrolipoyl)lysine + NAD+ <=> Enzyme N6-(lipoyl)lysine + NADH + H+ (R07618, EC 1.8.1.4). Catalysed by dihydrolipoyl dehydrogenase: acoL.

[Further reactions]
Dihydrolipoylprotein => Enzyme N6-(dihydrolipoyl)lysine. Dihydrolipoylprotein + Lipoyl-carrier protein E2 <=> Glycine cleavage system H + Enzyme N6-(dihydrolipoyl)lysine (R12432, EC 2.3.1.204). Catalysed by lipoyl-[GcvH]:protein N-lipoyltransferase: lplA.3 (MGAS1882_0926).
Dihydrolipoylprotein <=> Lipoylprotein. Dihydrolipoylprotein + NAD+ <=> Lipoylprotein + NADH + H+ (R03815, EC 1.8.1.4). Catalysed by dihydrolipoyl dehydrogenase: acoL.
(R)-Lipoate => Lipoyl-AMP. ATP + (R)-Lipoate <=> Diphosphate + Lipoyl-AMP (R07770, EC 6.3.1.20). Catalysed by lipoate---protein ligase: lplA (MGAS1882_0781), lplA.2 (MGAS1882_0920).
Octanoic acid => [Lipoyl-carrier protein E2]-N6-octanoyl-L-lysine. ATP + Octanoic acid + Lipoyl-carrier protein E2 <=> [Lipoyl-carrier protein E2]-N6-octanoyl-L-lysine + AMP + Diphosphate (R12429, EC 6.3.1.20). Catalysed by lipoate---protein ligase: lplA, lplA.2.
(R)-Lipoate => Lipoylprotein. ATP + (R)-Lipoate + Glycine cleavage system H <=> Lipoylprotein + AMP + Diphosphate (R12433, EC 6.3.1.20). Catalysed by lipoate---protein ligase: lplA, lplA.2.
Dihydrolipoate => Dihydrolipoyl-AMP. ATP + Dihydrolipoate <=> Dihydrolipoyl-AMP + Diphosphate (R12434). Catalysed by lipoate---protein ligase: lplA, lplA.2.
(R)-Lipoate => Enzyme N6-(lipoyl)lysine. ATP + (R)-Lipoate + Lipoyl-carrier protein E2 <=> Enzyme N6-(lipoyl)lysine + AMP + Diphosphate (R12449, EC 6.3.1.20). Catalysed by lipoate---protein ligase: lplA, lplA.2.

[Modules complete in this genome]
Pyruvate oxidation, pyruvate => acetyl-CoA (M00307)
